One subsystem of Methylobacillus flagellatus KT SEED model (ModelSEED/ProjectNotebooks), a genome-scale metabolic model of Methylobacillus flagellatus KT: 4 reactions and 6 genes.

- ATP + L-Aspartate + H+ <=> ADP + 4-Phospho-L-aspartate in the cytosol. ATP:L-aspartate 4-phosphotransferase (EC 2.7.2.4), encoded by peg.563.
- NADPH + 4-Phospho-L-aspartate => NADP + Phosphate + L-Aspartate4-semialdehyde in the cytosol. L-Aspartate-4-semialdehyde:NADP+ oxidoreductase (phosphorylating) (EC 1.2.1.11), encoded by peg.1727.
- NAD + L-Homoserine <=> NADH + H+ + L-Aspartate4-semialdehyde in the cytosol. L-Homoserine:NAD+ oxidoreductase (EC 1.1.1.3), encoded by peg.1073 or peg.918.
- H2O + O-Phospho-L-homoserine => Phosphate + H+ + L-Threonine in the cytosol. O-Phospho-L-homoserine phospho-lyase (adding water) (EC 4.2.3.1), encoded by peg.1074 or peg.919.

Subsystem: Threonine and Homoserine Biosynthesis